Metabolic pathways - Candidatus Amoebophilus asiaticus (part 1 of 2)
KEGG pathway aas01100
Organism: Candidatus Amoebophilus asiaticus (Prokaryotes > Bacteria > Bacteroidota > Amoebophilus)
Projected from a reference pathway through KEGG orthologs, so not all of it need apply to this organism.
Class: Pathway map

## Fatty acid biosynthesis, elongation (module M00083, complete in this genome)
Step 1: Acetyl-[acyl-carrier protein] + Malonyl-[acyl-carrier protein] <=> Acetoacetyl-[acp]. Acetyl-[acyl-carrier protein] + Malonyl-[acyl-carrier protein] <=> Acetoacetyl-[acp] + CO2 + Acyl-carrier protein (R04355, EC 2.3.1.179). Catalysed by 3-oxoacyl-[acyl-carrier-protein] synthase II: Aasi_1207.
Step 2: Acetoacetyl-[acp] <=> (3R)-3-Hydroxybutanoyl-[acyl-carrier protein]. (3R)-3-Hydroxybutanoyl-[acyl-carrier protein] + NADP+ <=> Acetoacetyl-[acp] + NADPH + H+ (R04533, EC 1.1.1.100). Catalysed by 3-oxoacyl-[acyl-carrier protein] reductase: Aasi_0105.
Step 3: (3R)-3-Hydroxybutanoyl-[acyl-carrier protein] <=> But-2-enoyl-[acyl-carrier protein]. (3R)-3-Hydroxybutanoyl-[acyl-carrier protein] <=> But-2-enoyl-[acyl-carrier protein] + H2O (R04428, EC 4.2.1.59). Catalysed by UDP-3-O-[3-hydroxymyristoyl] N-acetylglucosamine deacetylase / 3-hydroxyacyl-[acyl-carrier-protein] dehydratase: Aasi_0289.
Step 4: But-2-enoyl-[acyl-carrier protein] <=> Butyryl-[acp]. Butyryl-[acp] + NAD+ <=> But-2-enoyl-[acyl-carrier protein] + NADH + H+ (R04429, EC 1.3.1.9). Catalysed by enoyl-[acyl-carrier protein] reductase I: Aasi_0058. Alternatively: Butyryl-[acp] + NADP+ <=> But-2-enoyl-[acyl-carrier protein] + NADPH + H+ (R04430, EC 1.3.1.10). Catalysed by enoyl-[acyl-carrier protein] reductase I: Aasi_0058.
Step 5: Butyryl-[acp] + Malonyl-[acyl-carrier protein] <=> 3-Oxohexanoyl-[acp]. Butyryl-[acp] + Malonyl-[acyl-carrier protein] <=> 3-Oxohexanoyl-[acp] + CO2 + Acyl-carrier protein (R04952, EC 2.3.1.179). Catalysed by 3-oxoacyl-[acyl-carrier-protein] synthase II: Aasi_1207.
Step 6: 3-Oxohexanoyl-[acp] <=> (3R)-3-Hydroxyhexanoyl-[acyl-carrier protein]. (3R)-3-Hydroxyhexanoyl-[acyl-carrier protein] + NADP+ <=> 3-Oxohexanoyl-[acp] + NADPH + H+ (R04953, EC 1.1.1.100). Catalysed by 3-oxoacyl-[acyl-carrier protein] reductase: Aasi_0105.
Step 7: (3R)-3-Hydroxyhexanoyl-[acyl-carrier protein] <=> trans-Hex-2-enoyl-[acp]. (3R)-3-Hydroxyhexanoyl-[acyl-carrier protein] <=> trans-Hex-2-enoyl-[acp] + H2O (R04954, EC 4.2.1.59). Catalysed by UDP-3-O-[3-hydroxymyristoyl] N-acetylglucosamine deacetylase / 3-hydroxyacyl-[acyl-carrier-protein] dehydratase: Aasi_0289.
Step 8: trans-Hex-2-enoyl-[acp] <=> Hexanoyl-[acp]. Hexanoyl-[acp] + NAD+ <=> trans-Hex-2-enoyl-[acp] + NADH + H+ (R04955, EC 1.3.1.9). Catalysed by enoyl-[acyl-carrier protein] reductase I: Aasi_0058. Alternatively: Hexanoyl-[acp] + NADP+ <=> trans-Hex-2-enoyl-[acp] + NADPH + H+ (R04956, EC 1.3.1.10). Catalysed by enoyl-[acyl-carrier protein] reductase I: Aasi_0058.
Step 9: Hexanoyl-[acp] + Malonyl-[acyl-carrier protein] <=> 3-Oxooctanoyl-[acp]. Hexanoyl-[acp] + Malonyl-[acyl-carrier protein] <=> 3-Oxooctanoyl-[acp] + CO2 + Acyl-carrier protein (R04957, EC 2.3.1.179). Catalysed by 3-oxoacyl-[acyl-carrier-protein] synthase II: Aasi_1207.
Step 10: 3-Oxooctanoyl-[acp] <=> (3R)-3-Hydroxyoctanoyl-[acyl-carrier protein]. (3R)-3-Hydroxyoctanoyl-[acyl-carrier protein] + NADP+ <=> 3-Oxooctanoyl-[acp] + NADPH + H+ (R04536, EC 1.1.1.100). Catalysed by 3-oxoacyl-[acyl-carrier protein] reductase: Aasi_0105.
Step 11: (3R)-3-Hydroxyoctanoyl-[acyl-carrier protein] <=> trans-Oct-2-enoyl-[acp]. (3R)-3-Hydroxyoctanoyl-[acyl-carrier protein] <=> trans-Oct-2-enoyl-[acp] + H2O (R04537, EC 4.2.1.59). Catalysed by UDP-3-O-[3-hydroxymyristoyl] N-acetylglucosamine deacetylase / 3-hydroxyacyl-[acyl-carrier-protein] dehydratase: Aasi_0289.
Step 12: trans-Oct-2-enoyl-[acp] <=> Octanoyl-[acp]. Octanoyl-[acp] + NAD+ <=> trans-Oct-2-enoyl-[acp] + NADH + H+ (R04958, EC 1.3.1.9). Catalysed by enoyl-[acyl-carrier protein] reductase I: Aasi_0058. Alternatively: Octanoyl-[acp] + NADP+ <=> trans-Oct-2-enoyl-[acp] + NADPH + H+ (R04959, EC 1.3.1.10). Catalysed by enoyl-[acyl-carrier protein] reductase I: Aasi_0058.
Step 13: Octanoyl-[acp] + Malonyl-[acyl-carrier protein] <=> 3-Oxodecanoyl-[acp]. Octanoyl-[acp] + Malonyl-[acyl-carrier protein] <=> 3-Oxodecanoyl-[acp] + CO2 + Acyl-carrier protein (R04960, EC 2.3.1.179). Catalysed by 3-oxoacyl-[acyl-carrier-protein] synthase II: Aasi_1207.
Step 14: 3-Oxodecanoyl-[acp] <=> (3R)-3-Hydroxydecanoyl-[acyl-carrier protein]. (3R)-3-Hydroxydecanoyl-[acyl-carrier protein] + NADP+ <=> 3-Oxodecanoyl-[acp] + NADPH (R04534, EC 1.1.1.100). Catalysed by 3-oxoacyl-[acyl-carrier protein] reductase: Aasi_0105.
Step 15: (3R)-3-Hydroxydecanoyl-[acyl-carrier protein] <=> trans-Dec-2-enoyl-[acp]. (3R)-3-Hydroxydecanoyl-[acyl-carrier protein] <=> trans-Dec-2-enoyl-[acp] + H2O (R04535, EC 4.2.1.59). Catalysed by UDP-3-O-[3-hydroxymyristoyl] N-acetylglucosamine deacetylase / 3-hydroxyacyl-[acyl-carrier-protein] dehydratase: Aasi_0289.
Step 16: trans-Dec-2-enoyl-[acp] <=> Decanoyl-[acp]. Decanoyl-[acp] + NAD+ <=> trans-Dec-2-enoyl-[acp] + NADH + H+ (R04961, EC 1.3.1.9). Catalysed by enoyl-[acyl-carrier protein] reductase I: Aasi_0058. Alternatively: Decanoyl-[acp] + NADP+ <=> trans-Dec-2-enoyl-[acp] + NADPH + H+ (R04962, EC 1.3.1.10). Catalysed by enoyl-[acyl-carrier protein] reductase I: Aasi_0058.
Step 17: Decanoyl-[acp] + Malonyl-[acyl-carrier protein] <=> 3-Oxododecanoyl-[acp]. Decanoyl-[acp] + Malonyl-[acyl-carrier protein] <=> 3-Oxododecanoyl-[acp] + CO2 + Acyl-carrier protein (R04963, EC 2.3.1.179). Catalysed by 3-oxoacyl-[acyl-carrier-protein] synthase II: Aasi_1207.
Step 18: 3-Oxododecanoyl-[acp] <=> (3R)-3-Hydroxydodecanoyl-[acyl-carrier protein]. (3R)-3-Hydroxydodecanoyl-[acyl-carrier protein] + NADP+ <=> 3-Oxododecanoyl-[acp] + NADPH + H+ (R04964, EC 1.1.1.100). Catalysed by 3-oxoacyl-[acyl-carrier protein] reductase: Aasi_0105.
Step 19: (3R)-3-Hydroxydodecanoyl-[acyl-carrier protein] <=> trans-Dodec-2-enoyl-[acp]. (3R)-3-Hydroxydodecanoyl-[acyl-carrier protein] <=> trans-Dodec-2-enoyl-[acp] + H2O (R04965, EC 4.2.1.59). Catalysed by UDP-3-O-[3-hydroxymyristoyl] N-acetylglucosamine deacetylase / 3-hydroxyacyl-[acyl-carrier-protein] dehydratase: Aasi_0289.
Step 20: trans-Dodec-2-enoyl-[acp] <=> Dodecanoyl-[acyl-carrier protein]. Dodecanoyl-[acyl-carrier protein] + NAD+ <=> trans-Dodec-2-enoyl-[acp] + NADH + H+ (R04724, EC 1.3.1.9). Catalysed by enoyl-[acyl-carrier protein] reductase I: Aasi_0058. Alternatively: Dodecanoyl-[acyl-carrier protein] + NADP+ <=> trans-Dodec-2-enoyl-[acp] + NADPH + H+ (R04725, EC 1.3.1.10). Catalysed by enoyl-[acyl-carrier protein] reductase I: Aasi_0058.
Step 21: Dodecanoyl-[acyl-carrier protein] + Malonyl-[acyl-carrier protein] <=> 3-Oxotetradecanoyl-[acp]. Dodecanoyl-[acyl-carrier protein] + Malonyl-[acyl-carrier protein] <=> 3-Oxotetradecanoyl-[acp] + CO2 + Acyl-carrier protein (R04726, EC 2.3.1.179). Catalysed by 3-oxoacyl-[acyl-carrier-protein] synthase II: Aasi_1207.
Step 22: 3-Oxotetradecanoyl-[acp] <=> (3R)-3-Hydroxytetradecanoyl-[acyl-carrier protein]. (3R)-3-Hydroxytetradecanoyl-[acyl-carrier protein] + NADP+ <=> 3-Oxotetradecanoyl-[acp] + NADPH + H+ (R04566, EC 1.1.1.100). Catalysed by 3-oxoacyl-[acyl-carrier protein] reductase: Aasi_0105.
Step 23: (3R)-3-Hydroxytetradecanoyl-[acyl-carrier protein] <=> trans-Tetradec-2-enoyl-[acp]. (3R)-3-Hydroxytetradecanoyl-[acyl-carrier protein] <=> trans-Tetradec-2-enoyl-[acp] + H2O (R04568, EC 4.2.1.59). Catalysed by UDP-3-O-[3-hydroxymyristoyl] N-acetylglucosamine deacetylase / 3-hydroxyacyl-[acyl-carrier-protein] dehydratase: Aasi_0289.
Step 24: trans-Tetradec-2-enoyl-[acp] <=> Tetradecanoyl-[acp]. Tetradecanoyl-[acp] + NAD+ <=> trans-Tetradec-2-enoyl-[acp] + NADH + H+ (R04966, EC 1.3.1.9). Catalysed by enoyl-[acyl-carrier protein] reductase I: Aasi_0058. Alternatively: Tetradecanoyl-[acp] + NADP+ <=> trans-Tetradec-2-enoyl-[acp] + NADPH + H+ (R04967, EC 1.3.1.10). Catalysed by enoyl-[acyl-carrier protein] reductase I: Aasi_0058.
Step 25: Tetradecanoyl-[acp] + Malonyl-[acyl-carrier protein] <=> 3-Oxohexadecanoyl-[acp]. Tetradecanoyl-[acp] + Malonyl-[acyl-carrier protein] <=> 3-Oxohexadecanoyl-[acp] + CO2 + Acyl-carrier protein (R04968, EC 2.3.1.179). Catalysed by 3-oxoacyl-[acyl-carrier-protein] synthase II: Aasi_1207.
Step 26: 3-Oxohexadecanoyl-[acp] <=> (3R)-3-Hydroxypalmitoyl-[acyl-carrier protein]. (3R)-3-Hydroxypalmitoyl-[acyl-carrier protein] + NADP+ <=> 3-Oxohexadecanoyl-[acp] + NADPH + H+ (R04543, EC 1.1.1.100). Catalysed by 3-oxoacyl-[acyl-carrier protein] reductase: Aasi_0105.
Step 27: (3R)-3-Hydroxypalmitoyl-[acyl-carrier protein] <=> trans-Hexadec-2-enoyl-[acp]. (3R)-3-Hydroxypalmitoyl-[acyl-carrier protein] <=> trans-Hexadec-2-enoyl-[acp] + H2O (R04544, EC 4.2.1.59). Catalysed by UDP-3-O-[3-hydroxymyristoyl] N-acetylglucosamine deacetylase / 3-hydroxyacyl-[acyl-carrier-protein] dehydratase: Aasi_0289.
Step 28: trans-Hexadec-2-enoyl-[acp] <=> Hexadecanoyl-[acp]. Hexadecanoyl-[acp] + NAD+ <=> trans-Hexadec-2-enoyl-[acp] + NADH + H+ (R04969, EC 1.3.1.9). Catalysed by enoyl-[acyl-carrier protein] reductase I: Aasi_0058. Alternatively: Hexadecanoyl-[acp] + NADP+ <=> trans-Hexadec-2-enoyl-[acp] + NADPH + H+ (R04970, EC 1.3.1.10). Catalysed by enoyl-[acyl-carrier protein] reductase I: Aasi_0058.

## Deoxyribonucleotide biosynthesis, ADP/GDP/CDP/UDP => dATP/dGTP/dCTP/dUTP (module M00053, complete in this genome)
Step 1: ADP <=> dADP. dADP + Thioredoxin disulfide + H2O <=> Thioredoxin + ADP (R02017, EC 1.17.4.1). Catalysed by ribonucleoside-diphosphate reductase alpha chain: Aasi_0536; ribonucleoside-diphosphate reductase beta chain: Aasi_0535.
Step 2: dADP <=> dATP. ATP + dADP <=> ADP + dATP (R01137, EC 2.7.4.6). Catalysed by nucleoside-diphosphate kinase: Aasi_0474.
Step 3: New starting compound: GDP <=> dGDP. dGDP + Thioredoxin disulfide + H2O <=> GDP + Thioredoxin (R02019, EC 1.17.4.1). Catalysed by ribonucleoside-diphosphate reductase alpha chain: Aasi_0536; ribonucleoside-diphosphate reductase beta chain: Aasi_0535.
Step 4: dGDP <=> dGTP. ATP + dGDP <=> ADP + dGTP (R01857, EC 2.7.4.6). Catalysed by nucleoside-diphosphate kinase: Aasi_0474.
Step 5: New starting compound: CDP <=> dCDP. dCDP + Thioredoxin disulfide + H2O <=> Thioredoxin + CDP (R02024, EC 1.17.4.1). Catalysed by ribonucleoside-diphosphate reductase alpha chain: Aasi_0536; ribonucleoside-diphosphate reductase beta chain: Aasi_0535.
Step 6: dCDP <=> dCTP. ATP + dCDP <=> ADP + dCTP (R02326, EC 2.7.4.6). Catalysed by nucleoside-diphosphate kinase: Aasi_0474.
Step 7: New starting compound: UDP <=> dUDP. dUDP + Thioredoxin disulfide + H2O <=> Thioredoxin + UDP (R02018, EC 1.17.4.1). Catalysed by ribonucleoside-diphosphate reductase alpha chain: Aasi_0536; ribonucleoside-diphosphate reductase beta chain: Aasi_0535.
Step 8: dUDP <=> dUTP. ATP + dUDP <=> ADP + dUTP (R02331, EC 2.7.4.6). Catalysed by nucleoside-diphosphate kinase: Aasi_0474.

## Gluconeogenesis, oxaloacetate => fructose-6P (module M00003, complete in this genome)
Step 1: Oxaloacetate <=> Phosphoenolpyruvate. ATP + Oxaloacetate <=> ADP + Phosphoenolpyruvate + CO2 (R00341, EC 4.1.1.49). Catalysed by phosphoenolpyruvate carboxykinase (ATP): Aasi_1049.
Step 2: Phosphoenolpyruvate <=> 2-Phospho-D-glycerate. 2-Phospho-D-glycerate <=> Phosphoenolpyruvate + H2O (R00658, EC 4.2.1.11). Catalysed by enolase 1/2/3: Aasi_0151.
Step 3: 2-Phospho-D-glycerate <=> 3-Phospho-D-glycerate (R01518, EC 5.4.2.12). Catalysed by 2,3-bisphosphoglycerate-independent phosphoglycerate mutase: Aasi_0287.
Step 4: 3-Phospho-D-glycerate <=> 3-Phospho-D-glyceroyl phosphate. ATP + 3-Phospho-D-glycerate <=> ADP + 3-Phospho-D-glyceroyl phosphate (R01512, EC 2.7.2.3). Catalysed by phosphoglycerate kinase: Aasi_0736.
Step 5: 3-Phospho-D-glyceroyl phosphate <=> D-Glyceraldehyde 3-phosphate. D-Glyceraldehyde 3-phosphate + Orthophosphate + NAD+ <=> 3-Phospho-D-glyceroyl phosphate + NADH + H+ (R01061, EC 1.2.1.12). Catalysed by glyceraldehyde 3-phosphate dehydrogenase (phosphorylating): Aasi_1069.
Step 6: D-Glyceraldehyde 3-phosphate <=> Glycerone phosphate (R01015, EC 5.3.1.1). Catalysed by triosephosphate isomerase (TIM): Aasi_1507.
Step 7: Glycerone phosphate + D-Glyceraldehyde 3-phosphate <=> D-Fructose 1,6-bisphosphate. D-Fructose 1,6-bisphosphate <=> Glycerone phosphate + D-Glyceraldehyde 3-phosphate (R01068, EC 4.1.2.13). Catalysed by fructose-bisphosphate aldolase, class I: Aasi_1430.
Step 8: D-Fructose 1,6-bisphosphate <=> D-Fructose 6-phosphate. D-Fructose 1,6-bisphosphate + H2O <=> D-Fructose 6-phosphate + Orthophosphate (R00762, EC 3.1.3.11). Catalysed by fructose-1,6-bisphosphatase I: Aasi_0370.

## Fatty acid biosynthesis, initiation (module M00082, complete in this genome)
Step 1: Acetyl-CoA <=> Malonyl-CoA. ATP + Acetyl-CoA + HCO3- <=> ADP + Orthophosphate + Malonyl-CoA (R00742, EC 6.4.1.2). Catalysed by acetyl-CoA carboxylase, biotin carboxylase subunit: Aasi_0716; acetyl-CoA carboxylase carboxyl transferase subunit alpha: Aasi_0321; acetyl-CoA carboxylase carboxyl transferase subunit beta: Aasi_1431; acetyl-CoA carboxylase biotin carboxyl carrier protein: Aasi_0715.
Step 2: Malonyl-CoA <=> Malonyl-[acyl-carrier protein]. Malonyl-CoA + Acyl-carrier protein <=> CoA + Malonyl-[acyl-carrier protein] (R01626, EC 2.3.1.39). Catalysed by [acyl-carrier-protein] S-malonyltransferase: Aasi_0199.
Step 3: From the substrate of step 1: Acetyl-CoA <=> Acetyl-[acyl-carrier protein]. Reaction R01624. No gene is listed for this step.
Step 4: Acetyl-[acyl-carrier protein] + Malonyl-[acyl-carrier protein] <=> Acetoacetyl-[acp]. Reaction R04355 (Aasi_1207), as in step 1 of module M00083.
  Alternative to steps 3-4: Acetyl-CoA + Malonyl-[acyl-carrier protein] <=> Acetoacetyl-[acp]. Acetyl-CoA + Malonyl-[acyl-carrier protein] <=> Acetoacetyl-[acp] + CoA + CO2 (R10707, EC 2.3.1.180). Catalysed by 3-oxoacyl-[acyl-carrier-protein] synthase III: Aasi_0115, Aasi_0713.

## dTDP-L-Rha biosynthesis, Glc-1P => dTDP-L-Rha (module M00793, complete in this genome)
Step 1: D-Glucose 1-phosphate <=> dTDP-glucose. dTTP + D-Glucose 1-phosphate <=> Diphosphate + dTDP-glucose (R02328, EC 2.7.7.24). Catalysed by glucose-1-phosphate thymidylyltransferase: Aasi_0077.
Step 2: dTDP-glucose <=> dTDP-4-oxo-6-deoxy-D-glucose. dTDP-glucose <=> dTDP-4-oxo-6-deoxy-D-glucose + H2O (R06513, EC 4.2.1.46). Catalysed by dTDP-glucose 4,6-dehydratase: Aasi_1064.
Step 3: dTDP-4-oxo-6-deoxy-D-glucose <=> dTDP-4-dehydro-beta-L-rhamnose (R06514, EC 5.1.3.13). Catalysed by dTDP-4-dehydrorhamnose 3,5-epimerase: Aasi_1062.
Step 4: dTDP-4-dehydro-beta-L-rhamnose <=> dTDP-L-rhamnose. dTDP-L-rhamnose + NADP+ <=> dTDP-4-dehydro-beta-L-rhamnose + NADPH + H+ (R02777, EC 1.1.1.133). Catalysed by dTDP-4-dehydrorhamnose reductase: Aasi_1063.

## GDP-Man biosynthesis, Fru-6P => GDP-Man (module M01000, complete in this genome)
Step 1: D-Fructose 6-phosphate <=> D-Mannose 6-phosphate. D-Mannose 6-phosphate <=> D-Fructose 6-phosphate (R00772, EC 5.3.1.8). Catalysed by glucose/mannose-6-phosphate isomerase: Aasi_1065.
Step 2: D-Mannose 6-phosphate <=> D-Mannose 1-phosphate (R01818, EC 5.4.2.8). Catalysed by phosphomannomutase: Aasi_0016.
Step 3: D-Mannose 1-phosphate <=> GDP-mannose. GTP + D-Mannose 1-phosphate <=> Diphosphate + GDP-mannose (R00885, EC 2.7.7.13). Catalysed by mannose-1-phosphate guanylyltransferase: Aasi_0119.

## Glycolysis (Embden-Meyerhof pathway), glucose => pyruvate (module M00001, partly present)
Step 1: alpha-D-Glucose <=> alpha-D-Glucose 6-phosphate. Reaction R01786 or R02189 or R09085. No gene is listed for this step.
Step 2: alpha-D-Glucose 6-phosphate <=> D-Fructose 6-phosphate (R13199, EC 5.3.1.9). Catalysed by glucose/mannose-6-phosphate isomerase: Aasi_1065.
Step 3: D-Fructose 6-phosphate <=> D-Fructose 1,6-bisphosphate. Reaction R00756 or R05805. No gene is listed for this step.
Step 4: D-Fructose 1,6-bisphosphate <=> Glycerone phosphate + D-Glyceraldehyde 3-phosphate. Reaction R01068 (Aasi_1430), as in step 7 of module M00003.
Step 5: Glycerone phosphate <=> D-Glyceraldehyde 3-phosphate. Reaction R01015 (Aasi_1507), as in step 6 of module M00003.
Step 6: D-Glyceraldehyde 3-phosphate <=> 3-Phospho-D-glyceroyl phosphate. Reaction R01061 (Aasi_1069), as in step 5 of module M00003.
Step 7: 3-Phospho-D-glyceroyl phosphate <=> 3-Phospho-D-glycerate. Reaction R01512 (Aasi_0736), as in step 4 of module M00003.
Step 8: 3-Phospho-D-glycerate <=> 2-Phospho-D-glycerate. Reaction R01518 (Aasi_0287), as in step 3 of module M00003.
Step 9: 2-Phospho-D-glycerate <=> Phosphoenolpyruvate. Reaction R00658 (Aasi_0151), as in step 2 of module M00003.
Step 10: Phosphoenolpyruvate <=> Pyruvate. ATP + Pyruvate <=> ADP + Phosphoenolpyruvate (R00200, EC 2.7.1.40). Catalysed by pyruvate kinase: Aasi_1209, Aasi_1420.

## Lysine biosynthesis, succinyl-DAP pathway, aspartate => lysine (module M00016, partly present)
Step 1: L-Aspartate <=> 4-Phospho-L-aspartate. ATP + L-Aspartate <=> ADP + 4-Phospho-L-aspartate (R00480, EC 2.7.2.4). Catalysed by aspartate kinase: Aasi_0369.
Step 2: 4-Phospho-L-aspartate <=> L-Aspartate 4-semialdehyde. L-Aspartate 4-semialdehyde + Orthophosphate + NADP+ <=> 4-Phospho-L-aspartate + NADPH + H+ (R02291, EC 1.2.1.11). Catalysed by aspartate-semialdehyde dehydrogenase: Aasi_0424.
Step 3: L-Aspartate 4-semialdehyde <=> (2S,4S)-4-Hydroxy-2,3,4,5-tetrahydrodipicolinate. L-Aspartate 4-semialdehyde + Pyruvate <=> (2S,4S)-4-Hydroxy-2,3,4,5-tetrahydrodipicolinate + H2O (R10147, EC 4.3.3.7). Catalysed by 4-hydroxy-tetrahydrodipicolinate synthase: Aasi_1369.
Step 4: (2S,4S)-4-Hydroxy-2,3,4,5-tetrahydrodipicolinate <=> 2,3,4,5-Tetrahydrodipicolinate. 2,3,4,5-Tetrahydrodipicolinate + NAD+ + H2O <=> (2S,4S)-4-Hydroxy-2,3,4,5-tetrahydrodipicolinate + NADH + H+ (R04198, EC 1.17.1.8). Catalysed by 4-hydroxy-tetrahydrodipicolinate reductase: Aasi_0304. Alternatively: 2,3,4,5-Tetrahydrodipicolinate + NADP+ + H2O <=> (2S,4S)-4-Hydroxy-2,3,4,5-tetrahydrodipicolinate + NADPH + H+ (R04199, EC 1.17.1.8). Catalysed by 4-hydroxy-tetrahydrodipicolinate reductase: Aasi_0304.
Step 5: 2,3,4,5-Tetrahydrodipicolinate <=> N-Succinyl-2-L-amino-6-oxoheptanedioate. Succinyl-CoA + 2,3,4,5-Tetrahydrodipicolinate + H2O <=> CoA + N-Succinyl-2-L-amino-6-oxoheptanedioate (R04365, EC 2.3.1.117). Catalysed by 2,3,4,5-tetrahydropyridine-2,6-dicarboxylate N-succinyltransferase: Aasi_1036.
Step 6: N-Succinyl-2-L-amino-6-oxoheptanedioate <=> N-Succinyl-LL-2,6-diaminoheptanedioate. Reaction R04475. No gene is listed for this step.
Step 7: N-Succinyl-LL-2,6-diaminoheptanedioate <=> LL-2,6-Diaminoheptanedioate. Reaction R02734. No gene is listed for this step.
Step 8: LL-2,6-Diaminoheptanedioate <=> meso-2,6-Diaminoheptanedioate (R02735, EC 5.1.1.7). Catalysed by diaminopimelate epimerase: Aasi_0805.
Step 9: meso-2,6-Diaminoheptanedioate <=> L-Lysine. Reaction R00451. No gene is listed for this step.

## KDO2-lipid A biosynthesis, Raetz pathway, LpxL-LpxM type (module M00060, partly present)
Step 1: UDP-N-acetyl-alpha-D-glucosamine <=> UDP-3-O-(3-hydroxytetradecanoyl)-N-acetylglucosamine. (3R)-3-Hydroxytetradecanoyl-[acyl-carrier protein] + UDP-N-acetyl-alpha-D-glucosamine <=> Acyl-carrier protein + UDP-3-O-(3-hydroxytetradecanoyl)-N-acetylglucosamine (R04567, EC 2.3.1.129). Catalysed by UDP-N-acetylglucosamine acyltransferase: Aasi_0288.
Step 2: UDP-3-O-(3-hydroxytetradecanoyl)-N-acetylglucosamine <=> UDP-3-O-(3-hydroxytetradecanoyl)-D-glucosamine. UDP-3-O-(3-hydroxytetradecanoyl)-N-acetylglucosamine + H2O <=> UDP-3-O-(3-hydroxytetradecanoyl)-D-glucosamine + Acetate (R04587, EC 3.5.1.108). Catalysed by UDP-3-O-[3-hydroxymyristoyl] N-acetylglucosamine deacetylase / 3-hydroxyacyl-[acyl-carrier-protein] dehydratase: Aasi_0289.
Step 3: UDP-3-O-(3-hydroxytetradecanoyl)-D-glucosamine <=> UDP-2,3-bis(3-hydroxytetradecanoyl)glucosamine. UDP-3-O-(3-hydroxytetradecanoyl)-D-glucosamine + (3R)-3-Hydroxytetradecanoyl-[acyl-carrier protein] <=> UDP-2,3-bis(3-hydroxytetradecanoyl)glucosamine + Acyl-carrier protein (R04550, EC 2.3.1.191). Catalysed by UDP-3-O-[3-hydroxymyristoyl] glucosamine N-acyltransferase: Aasi_0290.
Step 4: UDP-2,3-bis(3-hydroxytetradecanoyl)glucosamine <=> Lipid X. Reaction R04549. No gene is listed for this step.
Step 5: UDP-2,3-bis(3-hydroxytetradecanoyl)glucosamine + Lipid X <=> Lipid A disaccharide. UDP-2,3-bis(3-hydroxytetradecanoyl)glucosamine + Lipid X <=> UDP + Lipid A disaccharide (R04606, EC 2.4.1.182). Catalysed by lipid-A-disaccharide synthase: Aasi_0753.
Step 6: Lipid A disaccharide <=> 2,3,2'3'-Tetrakis(3-hydroxytetradecanoyl)-D-glucosaminyl-1,6-beta-D-glucosamine 1,4'-bisphosphate. ATP + Lipid A disaccharide <=> ADP + 2,3,2'3'-Tetrakis(3-hydroxytetradecanoyl)-D-glucosaminyl-1,6-beta-D-glucosamine 1,4'-bisphosphate (R04657, EC 2.7.1.130). Catalysed by tetraacyldisaccharide 4'-kinase: Aasi_0426.
Step 7: 2,3,2'3'-Tetrakis(3-hydroxytetradecanoyl)-D-glucosaminyl-1,6-beta-D-glucosamine 1,4'-bisphosphate <=> 3-Deoxy-D-manno-octulosonyl-lipid IV(A). Reaction R04658. No gene is listed for this step.
Step 8: 3-Deoxy-D-manno-octulosonyl-lipid IV(A) <=> KDO2-lipid IVA. Reaction R05074. No gene is listed for this step.
Step 9: KDO2-lipid IVA <=> Lauroyl-KDO2-lipid IV(A). Dodecanoyl-[acyl-carrier protein] + KDO2-lipid IVA <=> Lauroyl-KDO2-lipid IV(A) + Acyl-carrier protein (R05146, EC 2.3.1.241). Catalysed by Kdo2-lipid IVA lauroyltransferase/acyltransferase: Aasi_0480.
Step 10: Lauroyl-KDO2-lipid IV(A) <=> KDO2-lipid A. Reaction R05075. No gene is listed for this step.

## Pimeloyl-ACP biosynthesis, BioC-BioH pathway, malonyl-ACP => pimeloyl-ACP (module M00572, partly present)
Step 1: Malonyl-[acyl-carrier protein] <=> Malonyl-[acp] methyl ester. Reaction R09543. No gene is listed for this step.
Step 2: Malonyl-[acp] methyl ester <=> 3-Ketoglutaryl-[acp] methyl ester. Malonyl-[acp] methyl ester + Malonyl-[acyl-carrier protein] <=> 3-Ketoglutaryl-[acp] methyl ester + CO2 + Acyl-carrier protein (R10115, EC 2.3.1.179). Catalysed by 3-oxoacyl-[acyl-carrier-protein] synthase II: Aasi_1207.
Step 3: 3-Ketoglutaryl-[acp] methyl ester <=> 3-Hydroxyglutaryl-[acp] methyl ester. 3-Ketoglutaryl-[acp] methyl ester + NADPH + H+ <=> 3-Hydroxyglutaryl-[acp] methyl ester + NADP+ (R10116, EC 1.1.1.100). Catalysed by 3-oxoacyl-[acyl-carrier protein] reductase: Aasi_0105.
Step 4: 3-Hydroxyglutaryl-[acp] methyl ester <=> Enoylglutaryl-[acp] methyl ester. Reaction R10117. No gene is listed for this step.
Step 5: Enoylglutaryl-[acp] methyl ester <=> Glutaryl-[acp] methyl ester. Enoylglutaryl-[acp] methyl ester + NADPH + H+ <=> Glutaryl-[acp] methyl ester + NADP+ (R10118, EC 1.3.1.10). Catalysed by enoyl-[acyl-carrier protein] reductase I: Aasi_0058.
Step 6: Glutaryl-[acp] methyl ester <=> 3-Ketopimeloyl-[acp] methyl ester. Glutaryl-[acp] methyl ester + Malonyl-[acyl-carrier protein] <=> 3-Ketopimeloyl-[acp] methyl ester + CO2 + Acyl-carrier protein (R10119, EC 2.3.1.179). Catalysed by 3-oxoacyl-[acyl-carrier-protein] synthase II: Aasi_1207.
Step 7: 3-Ketopimeloyl-[acp] methyl ester <=> 3-Hydroxypimeloyl-[acp] methyl ester. 3-Ketopimeloyl-[acp] methyl ester + NADPH + H+ <=> 3-Hydroxypimeloyl-[acp] methyl ester + NADP+ (R10120, EC 1.1.1.100). Catalysed by 3-oxoacyl-[acyl-carrier protein] reductase: Aasi_0105.
Step 8: 3-Hydroxypimeloyl-[acp] methyl ester <=> Enoylpimeloyl-[acp] methyl ester. Reaction R10121. No gene is listed for this step.
Step 9: Enoylpimeloyl-[acp] methyl ester <=> Pimeloyl-[acyl-carrier protein] methyl ester. Enoylpimeloyl-[acp] methyl ester + NADPH + H+ <=> Pimeloyl-[acyl-carrier protein] methyl ester + NADP+ (R10122, EC 1.3.1.10). Catalysed by enoyl-[acyl-carrier protein] reductase I: Aasi_0058.
Step 10: Pimeloyl-[acyl-carrier protein] methyl ester <=> Pimeloyl-[acyl-carrier protein]. Reaction R09725. No gene is listed for this step.

## Pyrimidine deoxyribonucleotide biosynthesis, UDP => dTTP (module M00938, partly present)
Step 1: UDP <=> dUDP. Reaction R02018 (Aasi_0536, Aasi_0535), as in step 7 of module M00053.
Step 2: dUDP <=> dUTP. Reaction R02331 (Aasi_0474), as in step 8 of module M00053.
Step 3: dUTP <=> dUMP. dUTP + H2O <=> dUMP + Diphosphate (R02100, EC 3.6.1.23). Catalysed by dUTP diphosphatase: Aasi_0076.
Step 4: dUMP <=> dTMP. dUMP + 5,10-Methylenetetrahydrofolate <=> Dihydrofolate + dTMP (R02101, EC 2.1.1.45). Catalysed by thymidylate synthase: Aasi_1410.
Step 5: dTMP <=> dTDP. Reaction R02094. No gene is listed for this step.
Step 6: dTDP <=> dTTP. ATP + dTDP <=> ADP + dTTP (R02093, EC 2.7.4.6). Catalysed by nucleoside-diphosphate kinase: Aasi_0474.

## UDP-MurNAc biosynthesis, Fru-6P => UDP-MurNAc (module M00995, partly present)
Step 1: D-Fructose 6-phosphate <=> D-Glucosamine 6-phosphate. L-Glutamine + D-Fructose 6-phosphate <=> L-Glutamate + D-Glucosamine 6-phosphate (R00768, EC 2.6.1.16). Catalysed by glutamine---fructose-6-phosphate transaminase (isomerizing): Aasi_1433.
Step 2: D-Glucosamine 6-phosphate <=> alpha-D-Glucosamine 1-phosphate. Reaction R02060. No gene is listed for this step.
Step 3: alpha-D-Glucosamine 1-phosphate <=> N-Acetyl-alpha-D-glucosamine 1-phosphate. Reaction R05332. No gene is listed for this step.
Step 4: N-Acetyl-alpha-D-glucosamine 1-phosphate <=> UDP-N-acetyl-alpha-D-glucosamine. Reaction R00416. No gene is listed for this step.
Step 5: UDP-N-acetyl-alpha-D-glucosamine <=> UDP-N-acetyl-3-(1-carboxyvinyl)-D-glucosamine. Phosphoenolpyruvate + UDP-N-acetyl-alpha-D-glucosamine <=> UDP-N-acetyl-3-(1-carboxyvinyl)-D-glucosamine + Orthophosphate (R00660, EC 2.5.1.7). Catalysed by UDP-N-acetylglucosamine 1-carboxyvinyltransferase: Aasi_0036.
Step 6: UDP-N-acetyl-3-(1-carboxyvinyl)-D-glucosamine <=> UDP-N-acetylmuramate. UDP-N-acetylmuramate + NAD+ <=> UDP-N-acetyl-3-(1-carboxyvinyl)-D-glucosamine + NADH + H+ (R03191, EC 1.3.1.98). Catalysed by UDP-N-acetylmuramate dehydrogenase: Aasi_1339. Alternatively: UDP-N-acetylmuramate + NADP+ <=> UDP-N-acetyl-3-(1-carboxyvinyl)-D-glucosamine + NADPH + H+ (R03192, EC 1.3.1.98). Catalysed by UDP-N-acetylmuramate dehydrogenase: Aasi_1339.

## C1-unit interconversion, prokaryotes (module M00140, partly present)
Step 1: Tetrahydrofolate <=> 5,10-Methylenetetrahydrofolate. 5,10-Methylenetetrahydrofolate + Glycine + H2O <=> Tetrahydrofolate + L-Serine (R00945, EC 2.1.2.1). Catalysed by glycine hydroxymethyltransferase: Aasi_0275.
Step 2: 5,10-Methylenetetrahydrofolate <=> 5,10-Methenyltetrahydrofolate. 5,10-Methylenetetrahydrofolate + NADP+ <=> 5,10-Methenyltetrahydrofolate + NADPH (R01220, EC 1.5.1.5). Catalysed by methylenetetrahydrofolate dehydrogenase (NADP+) / methenyltetrahydrofolate cyclohydrolase: Aasi_0928.
Step 3: 5,10-Methenyltetrahydrofolate <=> 10-Formyltetrahydrofolate. 5,10-Methenyltetrahydrofolate + H2O <=> 10-Formyltetrahydrofolate + H+ (R01655, EC 3.5.4.9). Catalysed by methylenetetrahydrofolate dehydrogenase (NADP+) / methenyltetrahydrofolate cyclohydrolase: Aasi_0928.
Step 4: 10-Formyltetrahydrofolate <=> Tetrahydrofolate. Reaction R00943. No gene is listed for this step.

## Adenine ribonucleotide biosynthesis, IMP => ADP,ATP (module M00049, partly present)
Step 1: IMP <=> N6-(1,2-Dicarboxyethyl)-AMP. Reaction R01135. No gene is listed for this step.
Step 2: N6-(1,2-Dicarboxyethyl)-AMP <=> AMP. Reaction R01083. No gene is listed for this step.
Step 3: AMP <=> ADP. ATP + AMP <=> 2 ADP (R00127, EC 2.7.4.3). Catalysed by adenylate kinase: Aasi_0266.
Step 4: ADP <=> ATP. ATP + NDP <=> ADP + Nucleoside triphosphate (R00331, EC 2.7.4.6). Catalysed by nucleoside-diphosphate kinase: Aasi_0474.

## Phosphatidylethanolamine (PE) biosynthesis, PA => PS => PE (module M00093, partly present)
Step 1: Phosphatidate <=> CDP-diacylglycerol. Reaction R01799. No gene is listed for this step.
Step 2: CDP-diacylglycerol <=> Phosphatidylserine. CDP-diacylglycerol + L-Serine <=> CMP + Phosphatidylserine (R01800, EC 2.7.8.8). Catalysed by CDP-diacylglycerol---serine O-phosphatidyltransferase: Aasi_0091.
Step 3: Phosphatidylserine <=> Phosphatidylethanolamine. Phosphatidylserine <=> Phosphatidylethanolamine + CO2 (R02055, EC 4.1.1.65). Catalysed by phosphatidylserine decarboxylase: Aasi_0794.

## Further reactions
  Crotonoyl-CoA <=> (S)-3-Hydroxybutanoyl-CoA. (S)-3-Hydroxybutanoyl-CoA <=> Crotonoyl-CoA + H2O (R03026, EC 4.2.1.150). Catalysed by short-chain-enoyl-CoA hydratase: Aasi_0328.
